One subsystem of mbry_drift_model_from_modelseed (xinlia/BuildGEM), a genome-scale metabolic model of Methylocystis bryophila: 9 reactions and 8 genes.
The model file names no subsystems; reactions are grouped by the subsystem or pathway that their identifiers have in BiGG, VMH, KEGG or MetaCyc, so a group may be only a fragment of its pathway.

1. D-ribulose 5-phosphate formate-lyase (L-3,4-dihydroxybutan-2-one 4-phosphate-forming), EC 4.1.99.12
   D-Ribulose5-phosphate -> Formate + H+ + 3-4-dihydroxy-2-butanone4-phosphate  (cytosol)
   Genes: BDV40282.1 or BDV40453.1

2. 5-amino-6-(D-ribitylamino)uracil butanedionetransferase, EC 2.5.1.78
   4--1-D-Ribitylamino-5-aminouracil + 3-4-dihydroxy-2-butanone4-phosphate -> 2 H2O + Phosphate + H+ + 6-7-Dimethyl-8--1-D-ribityllumazine  (cytosol)
   Genes: BDV38917.1

3. 6,7-Dimethyl-8-(1-D-ribityl)lumazine:6,7-dimethyl-8-(1-D-ribityl)lumazine 2,3-butanediyltransferase, EC 2.5.1.9
   H+ + 2 6-7-Dimethyl-8--1-D-ribityllumazine -> Riboflavin + 4--1-D-Ribitylamino-5-aminouracil  (cytosol)
   Genes: BDV39226.1

4. ATP:riboflavin 5'-phosphotransferase, EC 2.7.1.26
   ATP + Riboflavin -> ADP + FMN + H+  (cytosol)
   Genes: BDV38551.1

5. ATP:FMN adenylyltransferase, EC 2.7.7.2
   ATP + FMN -> PPi + FAD  (cytosol)
   Genes: BDV38551.1

6. GTP 7,8-8,9-dihydrolase (diphosphate-forming), EC 3.5.4.25
   3 H2O + GTP -> PPi + Formate + 3 H+ + 2,5-Diamino-6-(5'-phosphoribosylamino)-4-pyrimidineone  (cytosol)
   Genes: BDV39398.1 or BDV40494.1 or BDV40282.1 or BDV40453.1

7. 2,5-Diamino-6-hydroxy-4-(5-phosphoribosylamino)-pyrimidine 2-aminohydrolase, EC 3.5.4.26
   H2O + H+ + 2,5-Diamino-6-(5'-phosphoribosylamino)-4-pyrimidineone -> NH3 + 5-Amino-6--5-phosphoribosylaminouracil  (cytosol)
   Genes: BDV39227.1

8. 5-amino-6-(5-phosphoribitylamino)uracil:NADP+ 1'-oxidoreductase, EC 1.1.1.193
   NADP + 5-Amino-6--5-phosphoribitylaminouracil <-> NADPH + H+ + 5-Amino-6--5-phosphoribosylaminouracil  (cytosol)
   Genes: BDV39227.1

9. 2,5-diamino-6-ribitylamino-4(3H)-pyrimidinone 5'-phosphate deaminase, EC 3.5.4.-
   H2O + H+ + 2,5-diamino-6-ribitylamino-4(3H)-pyrimidinone 5'-phosphate -> NH3 + 5-Amino-6--5-phosphoribitylaminouracil  (cytosol)
   Genes: BDV39227.1

Genes: BDV40282.1, BDV40453.1, BDV39398.1, BDV40494.1, BDV38551.1, BDV38917.1, BDV39226.1, BDV39227.1

Subsystem: Riboflavin metabolism